Biosynthesis of ansamycins in Gordonibacter pamelaeae 7-10-1-b
Subsystem of Path2Models BMID000000142518, a genome-scale metabolic model of Gordonibacter pamelaeae 7-10-1-b. It holds 1 reaction and 1 gene.
The model assigns no subsystems; reactions are grouped by the KEGG pathway of their KEGG reaction, so a group may be only a fragment of its pathway. Arrows are two-way because the pipeline did not curate directions.

1. sedoheptulose-7-phosphate:D-glyceraldehyde-3-phosphate glycolaldehydetransferase (MNXR60191_i), EC 2.2.1.-, 2.2.1.1
   sedoheptulose 7-phosphate(2-) + 1-deoxy-1-imino-D-erythrose 4-phosphate ⇌ 3-amino-3-deoxy-D-fructose 6-phosphate + D-ribose 5-phosphate  (intracellular)
   Genes: GPA_00770